# Quorum sensing - Flavobacterium psychrophilum V3-5
KEGG pathway fpv02024
Organism: Flavobacterium psychrophilum V3-5 (Prokaryotes > Bacteria > Bacteroidota > Flavobacterium)
Genes are placed on KEGG's reference pathway by orthology. The organism may not use every step.
Class: Cellular Processes > Cellular community - prokaryotes

Quorum sensing (QS) is a regulatory system that allows bacteria to share information about cell density and adjust gene expression accordingly. All QS bacteria produce and release chemical signal molecules called autoinducers (AIs) that increase in concentration as a function of cell density. The most commonly studied AIs belong to one of the following three categories: acylated homoserine lactones, also referred to as AI-1, used by Gram-negative bacteria; peptide signals, used by Gram-positive bacteria; and AI-2, used by both Gram-negative and Gram-positive bacteria. QS can be divided into at least 4 steps: production of AIs by the bacterial cell; release of AIs, either actively or passively, into the surrounding environment; recognition of AIs by specific receptors; and leading to changes in gene regulation once they exceed a threshold concentration. The processes controlled by QS include virulence, competence, conjugation, antibiotic production, motility, sporulation, and biofilm formation.

Genes:
IA03_02565: anthranilate synthase [K01657; EC 4.1.3.27]
IA03_02560: anthranilate synthase subunit II [K01658; EC 4.1.3.27]
IA03_08340: AMP-dependent synthetase [K01897; EC 6.2.1.3]
IA03_09960: riboflavin biosynthesis protein RibD [K11752; EC 3.5.4.26, 1.1.1.193]
IA03_04375: RND transporter [K18139]
IA03_00430: hypothetical protein [K11031]
IA03_09280: membrane protein [K03217]
IA03_02645: preprotein translocase subunit SecD [K12257]
IA03_05635: preprotein translocase subunit SecE [K03073]
IA03_09735: preprotein translocase subunit SecG [K03075]
IA03_06335: preprotein translocase subunit SecY [K03076]
IA03_02680: preprotein translocase subunit YajC [K03210]
secA (IA03_02915): preprotein translocase subunit SecA [K03070; EC 7.4.2.8]
IA03_06870: cell division protein FtsY [K03110]
IA03_07100: signal recognition particle [K03106; EC 3.6.5.4]
